One subsystem of Generic genome-scale metabolic model of Homo sapiens (WalhoutLab/eFPA), a genome-scale metabolic model of Homo sapiens: 4197 reactions and 608 genes (part 14 of 19).

- gamma-butyrobetaine [cytosol] + Na+ [cytosol] ⇌ Na+ [extracellular] + gamma-butyrobetaine [extracellular]. Transport of 4- (Trimethylammonio)Butanoate, Sodium Symport (EC 3.1.1.4), no gene assigned.
- gamma-butyrobetaine [cytosol] + H+ [cytosol] ⇌ H+ [extracellular] + gamma-butyrobetaine [extracellular]. Transport of 4- (Trimethylammonio)Butanoate, Proton Symport (EC 3.1.1.4), no gene assigned.
- 5,6-Dihydrouracil [cytosol] + Na+ [cytosol] ⇌ Na+ [extracellular] + 5,6-Dihydrouracil [extracellular]. Transport of 5, 6-Dihydrouracil, Sodium Symport (EC 3.1.1.4), no gene assigned.
- 5,6-Dihydrouracil [cytosol] ⇌ 5,6-Dihydrouracil [extracellular]. Transport of 5, 6-Dihydrouracil, Diffusion (EC 3.1.1.4), no gene assigned.
- 5(S)-HPETE [cytosol] + ATP [cytosol] + H2O [cytosol] → ADP [cytosol] + H+ [cytosol] + Pi [cytosol] + 5(S)-HPETE [extracellular]. Transport of 5(S)-HPETE, Active Transport (EC 3.1.1.4), no gene assigned. PMID 9831619, 5555776, 23104810.
- 5(S)-HPETE [cytosol] ⇌ 5(S)-HPETE [extracellular]. Transport of 5(S)-HPETE, Diffusion (EC 3.1.1.4), no gene assigned.
- D-Arabitol [extracellular] ⇌ D-Arabitol [cytosol]. D-Arabitol Transport via Diffusion (EC 3.1.1.4), no gene assigned.
- H+ [extracellular] + D-Arabitol [extracellular] ⇌ H+ [cytosol] + D-Arabitol [cytosol]. D-Arabitol Transport in via Proton Symporter (EC 3.1.1.4), no gene assigned.
- N-acetyl-L-glutamate [cytosol] ⇌ N-acetyl-L-glutamate [extracellular]. Transport of N-Acetyl-L-Glutamate, Diffusion (EC 3.1.1.4), no gene assigned.
- Acetyl-Glycine [mitochondria] ⇌ Acetyl-Glycine [cytosol]. Intra-Cellular Transport of Acetyl-Glycine (EC 3.1.1.4), no gene assigned. PMID 24816252.
- Acetyl-Glycine [cytosol] ⇌ Acetyl-Glycine [extracellular]. Extracellular Transport of Acetyl-Glycine (EC 3.1.1.4), no gene assigned. PMID 24816252.
- Acetyl-L-Lysine [mitochondria] ⇌ Acetyl-L-Lysine [cytosol]. Intracellular Transport of Acetyl-Lysine (EC 3.1.1.4), no gene assigned.
- Acetyl-L-Lysine [cytosol] ⇌ Acetyl-L-Lysine [extracellular]. Transport of Acetyl-Lysine, Extracellular (EC 3.1.1.4), no gene assigned.
- N-acetylornithine [cytosol] ⇌ N-acetylornithine [extracellular]. Diffusion of N(2)-Acetyl-L-Ornithine (EC 3.1.1.4), no gene assigned.
- Acetyl-Threonine [mitochondria] ⇌ Acetyl-Threonine [cytosol]. Intra-Cellular Transport of Acetyl-Threonine (EC 3.1.1.4), no gene assigned. PMID 24816252.
- Acetyl-Threonine [cytosol] ⇌ Acetyl-Threonine [extracellular]. Extracellular Transport of Acetyl-Threonine (EC 3.1.1.4), no gene assigned. PMID 24816252.
- Adipic Acid [cytosol] ⇌ Adipic Acid [extracellular]. Transport of Adipic Acid, Diffusion (EC 3.1.1.4), no gene assigned.
- 2-Hydroxyadipic Acid [cytosol] ⇌ 2-Hydroxyadipic Acid [extracellular]. Secretion of 2-Hydroxyadipic Acid (EC 3.1.1.4), no gene assigned.
- allantoin [cytosol] ⇌ allantoin [extracellular]. Transport of Allantoin (EC 3.1.1.4), no gene assigned.
- SAM [cytosol] ⇌ SAM [extracellular]. Transport of S-Adenosyl-L-Methionine, Paracellular Transport (EC 3.1.1.4), no gene assigned. PMID 15901349.
- 19-Hydroxyandrost-4-Ene-3,17-Dione [cytosol] ⇌ 19-Hydroxyandrost-4-Ene-3,17-Dione [extracellular]. Secretion of 19-Hydroxyandrost-4-Ene-3, 17-Dione (EC 3.1.2.2), no gene assigned.
- biliverdin [cytosol] + Na+ [cytosol] ⇌ Na+ [extracellular] + biliverdin [extracellular]. Transport of Biliverdin (EC 3.1.2.2), no gene assigned.
- (S)-2-aminobutanoate [cytosol] ⇌ (S)-2-aminobutanoate [extracellular]. (S)-2-Aminobutanoate (EC 3.1.2.2), no gene assigned.
- Na+ [cytosol] + N-acetylmethionine [cytosol] ⇌ Na+ [extracellular] + N-acetylmethionine [extracellular]. Transport of N-Acetylmethionine, Extracellular (EC 3.1.4.2), encoded by SLC13A3. PMID 15337171, 21554324.
- N-acetylmethionine [cytosol] ⇌ N-acetylmethionine [mitochondria]. Transport of N-Acetylmethionine, Intracellular (EC 3.5.1.17), no gene assigned. PMID 15337171, 21554324.
- lithocholate [endoplasmic reticulum] ⇌ lithocholate [cytosol]. Transport of Lithocholate, Intracellular, no gene assigned.
- ATP [cytosol] + H2O [cytosol] + lithocholate [cytosol] → ADP [cytosol] + H+ [cytosol] + lithocholate [extracellular] + Pi [cytosol]. Transport of Lithocholate, Active Transport (EC 6.3.2.11), encoded by ABCB11 or ABCC3 or ABCC11. PMID 19498215.
- lithocholate [cytosol] + Na+ [cytosol] ⇌ lithocholate [extracellular] + Na+ [extracellular]. Transport of Lithocholate, Sodium Symport, encoded by SLC10A1. PMID 19498215.
- lithocholate [peroxisome] ⇌ lithocholate [cytosol]. Transport of Lithocholate, Intracellular, no gene assigned.
- 3alpha,12alpha-dihydroxy-5beta-cholanate [cytosol] + ATP [cytosol] + H2O [cytosol] → ADP [cytosol] + H+ [cytosol] + Pi [cytosol] + 3alpha,12alpha-dihydroxy-5beta-cholanate [extracellular]. Transport of Deoxycholate, encoded by ABCB11 or ABCC3 or ABCC11.
- 13(S)-HPODE [cytosol] + ATP [cytosol] + H2O [cytosol] → ADP [cytosol] + H+ [cytosol] + Pi [cytosol] + 13(S)-HPODE [extracellular]. Transport of 13(S)-HPODE, Active, no gene assigned. PMID 9831619, 5555776, 23104810.
- 13(S)-HPODE [cytosol] ⇌ 13(S)-HPODE [extracellular]. Transport of 13(S)-HPODE, Diffusion, no gene assigned.
- 5(S)-HETE [cytosol] + ATP [cytosol] + H2O [cytosol] → ADP [cytosol] + H+ [cytosol] + Pi [cytosol] + 5(S)-HETE [extracellular]. Transport of 5(S)-HETE, Active Transport, no gene assigned. PMID 9831619, 5555776, 23104810.
- 5(S)-HETE [cytosol] ⇌ 5(S)-HETE [extracellular]. Transport of 5(S)-HETE, Diffusion, no gene assigned.
- ATP [cytosol] + H2O [cytosol] + taurodeoxycholate [cytosol] → ADP [cytosol] + H+ [cytosol] + Pi [cytosol] + taurodeoxycholate [extracellular]. Transport of Taurodeoxycholate, encoded by ABCB11 or ABCC3 or ABCC11.
- prostaglandin A2 [mitochondria] ⇌ prostaglandin A2 [cytosol]. Transport of Prostaglandin A2, Intracellular, no gene assigned.
- prostaglandin A2 [endoplasmic reticulum] ⇌ prostaglandin A2 [cytosol]. Transport of Prostaglandin A2, Intracellular, no gene assigned.
- H+ [cytosol] + lipoxin A4 [cytosol] ⇌ H+ [extracellular] + lipoxin A4 [extracellular]. Transport of Lipoxin A4, Proton Symport, no gene assigned. PMID 7810593.
- H+ [cytosol] + lipoxin B4 [cytosol] ⇌ H+ [extracellular] + lipoxin B4 [extracellular]. Transport of Lipoxin B4, Proton Symport, no gene assigned. PMID 7810593.
- anandamide [cytosol] ⇌ anandamide [extracellular]. Transport of Anandamide, Diffusion, no gene assigned. PMID 15979096, 15930521.
- 5,6-EET [cytosol] + ATP [cytosol] + H2O [cytosol] → ADP [cytosol] + H+ [cytosol] + Pi [cytosol] + 5,6-EET [extracellular]. Transport of 5, 6-EET, Active Transport, no gene assigned. PMID 9831619, 5555776, 23104810.
- 5,6-EET [cytosol] ⇌ 5,6-EET [extracellular]. Transport of 5, 6-EET, Diffusion, no gene assigned.
- 8,9-EET [cytosol] ⇌ 8,9-EET [extracellular]. Transport of 8, 9-EET, Diffusion, no gene assigned.
- 8,9-EET [cytosol] + ATP [cytosol] + H2O [cytosol] → ADP [cytosol] + H+ [cytosol] + Pi [cytosol] + 8,9-EET [extracellular]. Transport of 8, 9-EET, Active Transport, no gene assigned. PMID 9831619, 5555776, 23104810.
- 9(10)-EpOME [cytosol] + ATP [cytosol] + H2O [cytosol] → ADP [cytosol] + H+ [cytosol] + Pi [cytosol] + 9(10)-EpOME [extracellular]. Transport of 9 (10)-Epome, Active Transport, no gene assigned. PMID 9831619, 5555776, 23104810.
- 9(10)-EpOME [cytosol] ⇌ 9(10)-EpOME [extracellular]. Transport of 9 (10)-Epome, Diffusion, no gene assigned.
- 12(13)-EpOME [cytosol] + ATP [cytosol] + H2O [cytosol] → ADP [cytosol] + H+ [cytosol] + Pi [cytosol] + 12(13)-EpOME [extracellular]. Transport of 12 (13)-Epome, FATP, no gene assigned. PMID 9831619, 5555776, 23104810.
- 12(13)-EpOME [cytosol] ⇌ 12(13)-EpOME [extracellular]. Transport of 12 (13)-Epome, Diffusion, no gene assigned.
- 6-oxo-prostaglandin F1alpha [endoplasmic reticulum] ⇌ 6-oxo-prostaglandin F1alpha [cytosol]. Transport of 6-Oxo-Prostaglandin F1Alpha, Intracellular, no gene assigned.
- ATP [cytosol] + H2O [cytosol] + 5beta-cholestane-3alpha,7alpha,12alpha,24s,25-pentol [cytosol] → ADP [cytosol] + H+ [cytosol] + Pi [cytosol] + 5beta-cholestane-3alpha,7alpha,12alpha,24s,25-pentol [extracellular]. Transport of 5Beta-Cholestane-3Alpha, 7Alpha, 12Alpha, 24S, 25-Pentol, Active Transport, encoded by ABCB11 or ABCC3 or ABCC11.
- ATP [cytosol] + H2O [cytosol] + 8-Dehydrocholesterol [cytosol] → ADP [cytosol] + H+ [cytosol] + Pi [cytosol] + 8-Dehydrocholesterol [extracellular]. Active Transport of 8-Dehydrocholesterol, no gene assigned.
- 8-Dehydrocholesterol [cytosol] ⇌ 8-Dehydrocholesterol [extracellular]. Transport of 8-Dehydrocholesterol, Diffusion, no gene assigned.
- N-acetyl-L-alanine [cytosol] ⇌ N-acetyl-L-alanine [extracellular]. Transport of Acetyl-Alanine, no gene assigned.
- N-acetyl-L-asparagine [cytosol] ⇌ N-acetyl-L-asparagine [extracellular]. Transport of N-Acetyl-L-Asparagine, no gene assigned.
- beta-hydroxy-beta-methylbutyrate [cytosol] ⇌ beta-hydroxy-beta-methylbutyrate [extracellular]. Transport for Beta-Hydroxy-Beta-Methylbutyrate, no gene assigned.
- 6-trans-LTB4 [cytosol] + ATP [cytosol] + H2O [cytosol] → ADP [cytosol] + H+ [cytosol] + Pi [cytosol] + 6-trans-LTB4 [extracellular]. Transport of 6-Trans-Leukotriene B4, Active Transport, no gene assigned. PMID 7966417.
- ATP [cytosol] + H2O [cytosol] + (8Z,11Z,14Z)-Eicosatrienoic Acid [cytosol] → ADP [cytosol] + H+ [cytosol] + Pi [cytosol] + (8Z,11Z,14Z)-Eicosatrienoic Acid [extracellular]. Transport of (8Z, 11Z, 14Z)-Eicosatrienoic Acid, Active Transport, no gene assigned. PMID 24653705, 9831619, 5555776, 23104810.
- ATP [cytosol] + H2O [cytosol] + Cis,Cis-11,14-Eicosadienoic Acid [cytosol] → ADP [cytosol] + H+ [cytosol] + Pi [cytosol] + Cis,Cis-11,14-Eicosadienoic Acid [extracellular]. Transport of Cis, Cis-11, 14-Eicosadienoyl Coenzyme A, Active Transport, no gene assigned. PMID 24653705, 9831619, 5555776, 23104810.
- Cis,Cis-11,14-Eicosadienoic Acid [cytosol] ⇌ Cis,Cis-11,14-Eicosadienoic Acid [extracellular]. Transport of Cis, Cis-11, 14-Eicosadienoyl Coenzyme A, Diffusion, no gene assigned.
- androsterone sulfate [cytosol] ⇌ androsterone sulfate [extracellular]. Transport of Androsterone Sulfate, no gene assigned. PMID 20649839, 16317684.
- 5,12,20-TriHETE [cytosol] + ATP [cytosol] + H2O [cytosol] → ADP [cytosol] + H+ [cytosol] + Pi [cytosol] + 5,12,20-TriHETE [extracellular]. Transport of 5, 12, 20-Trihete, Active Transport, no gene assigned. PMID 7966417.
- ATP [cytosol] + H2O [cytosol] + leukotriene B5 [cytosol] → ADP [cytosol] + H+ [cytosol] + Pi [cytosol] + leukotriene B5 [extracellular]. Transport of Leukotriene B5, Active Transport, no gene assigned. PMID 7966417.
- cortisone [endoplasmic reticulum] ⇌ cortisone [cytosol]. Intracellular Transport of Cortisone, no gene assigned. PMID 20649839, 16317684.
- cortisone [cytosol] ⇌ cortisone [extracellular]. Extracellular Transport of Cortisone, no gene assigned. PMID 20649839, 16317684.
- ATP [cytosol] + H2O [cytosol] + Dodecanedioic Acid [cytosol] → ADP [cytosol] + H+ [cytosol] + Pi [cytosol] + Dodecanedioic Acid [extracellular]. Transport of Dodecanedioic Acid by FATP, no gene assigned. PMID 24653705, 9831619, 5555776, 23104810.
- Dodecanedioic Acid [cytosol] ⇌ Dodecanedioic Acid [extracellular]. Transport of Dodecanedioic Acid by Diffusion, no gene assigned.
- N-formimino-L-glutamate [cytosol] ⇌ N-formimino-L-glutamate [extracellular]. Transport of N-Formimidoyl-L-Glutamate, no gene assigned.
- galactitol [cytosol] ⇌ galactitol [extracellular]. Transport of Galactitol, no gene assigned.
- 2 H+ [cytosol] + Glycerol 2-Phosphate [cytosol] ⇌ 2 H+ [extracellular] + Glycerol 2-Phosphate [extracellular]. Transport of Glycerol-2-Phosphate, no gene assigned.
- ATP [cytosol] + H2O [cytosol] + Hexadecanediocacid [cytosol] → ADP [cytosol] + H+ [cytosol] + Pi [cytosol] + Hexadecanediocacid [extracellular]. Transport of Hexadecanediocacid by FATP, no gene assigned. PMID 24653705, 9831619, 5555776, 23104810.
- Hexadecanediocacid [cytosol] ⇌ Hexadecanediocacid [extracellular]. Transport of Hexadecanediocacid by Diffusion, no gene assigned. PMID 10331655, 11478366.
- homogentisate [cytosol] ⇌ homogentisate [extracellular]. Transport of Homogentisate, no gene assigned.
- Homocitrulline [cytosol] ⇌ Homocitrulline [extracellular]. Transport of Homocitrulline, no gene assigned.
- H+ [extracellular] + 3-(3-Hydroxy-Phenyl)Propionate [extracellular] ⇌ H+ [cytosol] + 3-(3-Hydroxy-Phenyl)Propionate [cytosol]. 3- (3-Hydroxyphenyl)Propionate Transport via Proton Symport, Reversible into Caco 2 Cells, no gene assigned. PMID 15479001, 12663291, 12739169.
- hexanoyl-CoA [peroxisome] ⇌ hexanoyl-CoA [cytosol]. Transport of Hexanoate, Peroxisome, no gene assigned.
- hexanoyl-CoA [cytosol] ⇌ hexanoyl-CoA [mitochondria]. HMR_0169, encoded by DBI.
- hexanoyl-CoA [cytosol] ⇌ hexanoyl-CoA [extracellular]. Transport of Hexanoate, Cytosol, no gene assigned.
- 20-COOH-LTB4 [cytosol] + ATP [cytosol] + H2O [cytosol] → ADP [cytosol] + H+ [cytosol] + Pi [cytosol] + 20-COOH-LTB4 [extracellular]. Transport of W-Carboxy Leukotriene B4, Active Transport, no gene assigned. PMID 7966417.
- 20-OH-LTB4 [endoplasmic reticulum] + ATP [endoplasmic reticulum] + H2O [endoplasmic reticulum] → 20-OH-LTB4 [cytosol] + ADP [endoplasmic reticulum] + H+ [endoplasmic reticulum] + Pi [endoplasmic reticulum]. Transport of W-Hydroxyl Leukotriene B4, Intracellular Transport, no gene assigned. PMID 7966417.
- 20-OH-LTB4 [cytosol] + ATP [cytosol] + H2O [cytosol] → ADP [cytosol] + H+ [cytosol] + Pi [cytosol] + 20-OH-LTB4 [extracellular]. Transport of W-Hydroxyl Leukotriene B4, Active Transport, no gene assigned. PMID 7966417.
- Na+ [cytosol] + L-pipecolate [cytosol] ⇌ Na+ [extracellular] + L-pipecolate [extracellular]. Transport of L-Pipecolic Acid by Sodium Symport, Extracellular, no gene assigned. PMID 7464982.
- Na+ [cytosol] + L-pipecolate [cytosol] ⇌ L-pipecolate [peroxisome] + Na+ [peroxisome]. Transport of L-Pipecolic Acid by Sodium Symport, Intracellular, no gene assigned. PMID 7464982.
- ATP [cytosol] + H2O [cytosol] + lathosterol [cytosol] → ADP [cytosol] + H+ [cytosol] + Pi [cytosol] + lathosterol [extracellular]. Transport of Lathosterol, Energy Dependant, no gene assigned.
- lathosterol [cytosol] ⇌ lathosterol [extracellular]. Transport of Lathosterol, Diffusion, no gene assigned.
- (R)-mevalonate [cytosol] ⇌ (R)-mevalonate [extracellular]. Transport of (R)-Mevalonate, no gene assigned. PMID 3643925.
- N-(omega)-hydroxyarginine [cytosol] ⇌ N-(omega)-hydroxyarginine [extracellular]. Transport of N- (Omega)-Hydroxyarginine, Diffusion, no gene assigned.
- phenylacetate [cytosol] ⇌ phenylacetate [extracellular]. Transport of Phenylacetate by Diffusion, no gene assigned.
- L-hydroxylysine [cytosol] ⇌ L-hydroxylysine [extracellular]. Transport of Erythro-5-Hydroxy-L-Lysinium, Diffusion, no gene assigned.
- 3-phosphoserine [cytosol] ⇌ 3-phosphoserine [extracellular]. Transport of O-Phospho-L-Serine, Diffusion, no gene assigned.
- saccharopine [cytosol] ⇌ saccharopine [mitochondria]. Transport of L-Saccharopinate, Intracellular, no gene assigned.
- saccharopine [cytosol] ⇌ saccharopine [extracellular]. Transport of L-Saccharopinate, Extracellular, no gene assigned.
- Sebacicacid [cytosol] ⇌ Sebacicacid [extracellular]. Transport of Sebacic Acid by Diffusion, no gene assigned.
- Suberic Acid [cytosol] ⇌ Suberic Acid [extracellular]. Transport of Suberic Acid by Diffusion, no gene assigned.
- ATP [cytosol] + H2O [cytosol] + Cia-5,8, Tetradecadienoic Acid [cytosol] → ADP [cytosol] + H+ [cytosol] + Pi [cytosol] + Cia-5,8, Tetradecadienoic Acid [extracellular]. Transport of Cis-5, 8-Tetradecadienoic Acid, Active Transport, no gene assigned. PMID 24653705, 9831619, 5555776, 23104810.
- Cia-5,8, Tetradecadienoic Acid [cytosol] ⇌ Cia-5,8, Tetradecadienoic Acid [extracellular]. Transport of Cis-5, 8-Tetradecadienoic Acid, Diffusion, no gene assigned.
- ATP [cytosol] + H2O [cytosol] + threonate [cytosol] → ADP [cytosol] + H+ [cytosol] + Pi [cytosol] + threonate [extracellular]. Transport of L-Threonate by Active Transport, no gene assigned. PMID 10420182.
- ATP [cytosol] + H2O [cytosol] + Thromboxane B2 [cytosol] → ADP [cytosol] + H+ [cytosol] + Pi [cytosol] + Thromboxane B2 [extracellular]. Transport of Thromboxane B2, no gene assigned. PMID 15070098.
- urocanate [cytosol] ⇌ urocanate [extracellular]. Transport of Urocanate, no gene assigned.
- 10-HETE [endoplasmic reticulum] + ATP [endoplasmic reticulum] + H2O [endoplasmic reticulum] → 10-HETE [cytosol] + ADP [endoplasmic reticulum] + H+ [endoplasmic reticulum] + Pi [endoplasmic reticulum]. Transport of W-Hydroxyl Arachidonic Acid, Intracellular, no gene assigned. PMID 24653705, 9831619, 5555776, 23104810.
- Acetyl Isoleucine (Chemspider Id: 9964364) [mitochondria] ⇌ Acetyl Isoleucine (Chemspider Id: 9964364) [cytosol]. Transport of Acetyl Isoleucine, Intracellular, no gene assigned.
- Acetyl Isoleucine (Chemspider Id: 9964364) [cytosol] ⇌ Acetyl Isoleucine (Chemspider Id: 9964364) [extracellular]. Transport of Acetyl Isoleucine, Extracellular, no gene assigned.
- N-Acetylleucine [mitochondria] ⇌ N-Acetylleucine [cytosol]. Transport of Acetyl Leucine, Intracellular, no gene assigned.
- N-Acetylleucine [cytosol] ⇌ N-Acetylleucine [extracellular]. Transport of Acetyl Leucine, Extracellular, no gene assigned.
- Acetylhomoserine [mitochondria] ⇌ Acetylhomoserine [cytosol]. Transport of Acetyl Homoserine, Intracellular, no gene assigned.
- Acetylhomoserine [cytosol] ⇌ Acetylhomoserine [extracellular]. Transport of Acetyl Homoserine, Extracellular, no gene assigned.
- Phenylacetylglycine_phacgly [cytosol] ⇌ Phenylacetylglycine_phacgly [extracellular]. Transport of Phenylacetylglycine, Extracellular, no gene assigned.
- ATP [cytosol] + estriol [cytosol] + H2O [cytosol] → ADP [cytosol] + estriol [extracellular] + H+ [cytosol] + Pi [cytosol]. Transport of Estriol, no gene assigned.
- Lysophosphatidic Acid [peroxisome] ⇌ Lysophosphatidic Acid [cytosol]. Intracellular Transport of Lysophosphatidic Acid, no gene assigned.
- Indole [extracellular] → Indole [cytosol]. Indole Uptake into the Liver, no gene assigned. PMID 21343587.
- P-Cresol [extracellular] → P-Cresol [cytosol]. P-Cresol Uptake into the Liver, no gene assigned. PMID 21343587.
- trehalose [extracellular] ⇌ trehalose [cytosol]. Transport of Trehalose, Reversible, no gene assigned. PMID 12065209.
- 16alpha-hydroxyestrone [cytosol] ⇌ 16alpha-hydroxyestrone [extracellular]. Transport of 16Alpha-Hydroxyestrone, no gene assigned. PMID 24870542.
- Maltotetraose [extracellular] ⇌ Maltotetraose [cytosol]. Transport of Maltotetraose, Reversible, no gene assigned. PMID 24870542.
- dihydrobiopterin [cytosol] ⇌ dihydrobiopterin [extracellular]. Transport of 6,7-Dihydrobiopterin, no gene assigned. PMID 24870542.
- H+ [extracellular] + Alanyl-Arginyl-Cysteine [extracellular] ⇌ H+ [cytosol] + Alanyl-Arginyl-Cysteine [cytosol]. Transport of AlaArgCys, Extracellular, encoded by SLC15A1 or SLC15A2.
- H+ [extracellular] + Alanyl-Arginyl-Glycine [extracellular] ⇌ H+ [cytosol] + Alanyl-Arginyl-Glycine [cytosol]. Transport of AlaArgGly, Extracellular, encoded by SLC15A1 or SLC15A2.
- H+ [extracellular] + Alanyl-Asparaginyl-Leucine [extracellular] ⇌ H+ [cytosol] + Alanyl-Asparaginyl-Leucine [cytosol]. Transport of AlaAsnLeu, Extracellular, encoded by SLC15A1 or SLC15A2.
- H+ [extracellular] + Alanyl-Glycyl-Lysine [extracellular] ⇌ H+ [cytosol] + Alanyl-Glycyl-Lysine [cytosol]. Transport of AlaGlyLys, Extracellular, encoded by SLC15A1 or SLC15A2.
- H+ [extracellular] + Alanyl-Histidyl-Alanine [extracellular] ⇌ H+ [cytosol] + Alanyl-Histidyl-Alanine [cytosol]. Transport of AlaHisAla, Extracellular, encoded by SLC15A1 or SLC15A2.
- H+ [extracellular] + Alanyl-Lysine-Threonine [extracellular] ⇌ H+ [cytosol] + Alanyl-Lysine-Threonine [cytosol]. Transport of AlaLysThr, Extracellular, encoded by SLC15A1 or SLC15A2.
- H+ [extracellular] + Arginyl-Alanyl-Alanine [extracellular] ⇌ H+ [cytosol] + Arginyl-Alanyl-Alanine [cytosol]. Transport of ArgAlaAla, Extracellular, encoded by SLC15A1 or SLC15A2.
- H+ [extracellular] + Arginyl-Alanine-Phenylalanine [extracellular] ⇌ H+ [cytosol] + Arginyl-Alanine-Phenylalanine [cytosol]. Transport of ArgAlaPhe, Extracellular, encoded by SLC15A1 or SLC15A2.
- H+ [extracellular] + Arginyl-Alanyl-Threonine [extracellular] ⇌ H+ [cytosol] + Arginyl-Alanyl-Threonine [cytosol]. Transport of ArgAlaThr, Extracellular, encoded by SLC15A1 or SLC15A2.
- H+ [extracellular] + Arginyl-Arginine [extracellular] ⇌ H+ [cytosol] + Arginyl-Arginine [cytosol]. Transport of ArgArg, Extracellular, encoded by SLC15A1 or SLC15A2.
- H+ [extracellular] + Arginyl-Arginyl-Lysine [extracellular] ⇌ H+ [cytosol] + Arginyl-Arginyl-Lysine [cytosol]. Transport of ArgArgLys, Extracellular, encoded by SLC15A1 or SLC15A2.
- H+ [extracellular] + Arginyl-Arginyl-Metheonine [extracellular] ⇌ H+ [cytosol] + Arginyl-Arginyl-Metheonine [cytosol]. Transport of ArgArgMet, Extracellular, encoded by SLC15A1 or SLC15A2.
- H+ [extracellular] + Arginyl-Cystinyl-Glycine [extracellular] ⇌ H+ [cytosol] + Arginyl-Cystinyl-Glycine [cytosol]. Transport of ArgCysGly, Extracellular, encoded by SLC15A1 or SLC15A2.
- H+ [extracellular] + Arginyl-Cystinyl-Serine [extracellular] ⇌ H+ [cytosol] + Arginyl-Cystinyl-Serine [cytosol]. Transport of ArgCysSer, Extracellular, encoded by SLC15A1 or SLC15A2.
- H+ [extracellular] + Arginyl-Glutamyl-Glutamate [extracellular] ⇌ H+ [cytosol] + Arginyl-Glutamyl-Glutamate [cytosol]. Transport of ArgGluGlu, Extracellular, encoded by SLC15A1 or SLC15A2.
- H+ [extracellular] + Arginyl-Glutamyl-Proline [extracellular] ⇌ H+ [cytosol] + Arginyl-Glutamyl-Proline [cytosol]. Transport of ArgGluPro, Extracellular, encoded by SLC15A1 or SLC15A2.
- H+ [extracellular] + Arginyl-Glycyl-Glycine [extracellular] ⇌ H+ [cytosol] + Arginyl-Glycyl-Glycine [cytosol]. Transport of ArgGlyGly, Extracellular, encoded by SLC15A1 or SLC15A2.
- H+ [extracellular] + Arginyl-Histidyl-Threonine [extracellular] ⇌ H+ [cytosol] + Arginyl-Histidyl-Threonine [cytosol]. Transport of ArgHisThr, Extracellular, encoded by SLC15A1 or SLC15A2.
- H+ [extracellular] + Arginyl-Leucyl-Phenylalanine [extracellular] ⇌ H+ [cytosol] + Arginyl-Leucyl-Phenylalanine [cytosol]. Transport of ArgLeuPhe, Extracellular, encoded by SLC15A1 or SLC15A2.
- H+ [extracellular] + Arginyl-Lysyl-Aspartate [extracellular] ⇌ H+ [cytosol] + Arginyl-Lysyl-Aspartate [cytosol]. Transport of ArgLysAsp, Extracellular, encoded by SLC15A1 or SLC15A2.
- H+ [extracellular] + Arginyl-Phenylalanine-Arginine [extracellular] ⇌ H+ [cytosol] + Arginyl-Phenylalanine-Arginine [cytosol]. Transport of ArgPheArg, Extracellular, encoded by SLC15A1 or SLC15A2.
- H+ [extracellular] + Arginyl-Prolyl-Methionine [extracellular] ⇌ H+ [cytosol] + Arginyl-Prolyl-Methionine [cytosol]. Transport of ArgProMet, Extracellular, encoded by SLC15A1 or SLC15A2.
- H+ [extracellular] + Arginyl-Prolyl-Threonine [extracellular] ⇌ H+ [cytosol] + Arginyl-Prolyl-Threonine [cytosol]. Transport of ArgProThr, Extracellular, encoded by SLC15A1 or SLC15A2.
- H+ [extracellular] + Arginyl-Seryl-Serine [extracellular] ⇌ H+ [cytosol] + Arginyl-Seryl-Serine [cytosol]. Transport of ArgSerSer, Extracellular, encoded by SLC15A1 or SLC15A2.
- H+ [extracellular] + Argtyrval [extracellular] ⇌ H+ [cytosol] + Argtyrval [cytosol]. Transport of ArgtyrVal, Extracellular, encoded by SLC15A1 or SLC15A2.
- H+ [extracellular] + Arginyl-Valyl-Cysteine [extracellular] ⇌ H+ [cytosol] + Arginyl-Valyl-Cysteine [cytosol]. Transport of ArgValCys, Extracellular, encoded by SLC15A1 or SLC15A2.
- H+ [extracellular] + Arginyl-Valyl-Tryptophan [extracellular] ⇌ H+ [cytosol] + Arginyl-Valyl-Tryptophan [cytosol]. Transport of ArgValTrp, Extracellular, encoded by SLC15A1 or SLC15A2.
- H+ [extracellular] + Asparaginyl-Asparaginyl-Arginine [extracellular] ⇌ H+ [cytosol] + Asparaginyl-Asparaginyl-Arginine [cytosol]. Transport of AsnAsnArg, Extracellular, encoded by SLC15A1 or SLC15A2.
- H+ [extracellular] + Asparaginyl-Cysteinyl-Cysteine [extracellular] ⇌ H+ [cytosol] + Asparaginyl-Cysteinyl-Cysteine [cytosol]. Transport of AsnCysCys, Extracellular, encoded by SLC15A1 or SLC15A2.
- H+ [extracellular] + Asparaginyl-Methionyl-Proline [extracellular] ⇌ H+ [cytosol] + Asparaginyl-Methionyl-Proline [cytosol]. Transport of AsnMetPro, Extracellular, encoded by SLC15A1 or SLC15A2.
- H+ [extracellular] + Asparaginyl-Phenylalanyl-Aspartate [extracellular] ⇌ H+ [cytosol] + Asparaginyl-Phenylalanyl-Aspartate [cytosol]. Transport of AsnPheAsp, Extracellular, encoded by SLC15A1 or SLC15A2.
- H+ [extracellular] + Asparaginyl-Phenylalanyl-Cysteine [extracellular] ⇌ H+ [cytosol] + Asparaginyl-Phenylalanyl-Cysteine [cytosol]. Transport of AsnPheCys, Extracellular, encoded by SLC15A1 or SLC15A2.
- H+ [extracellular] + Asparaginyl-Tyrosyl-Glycine [extracellular] ⇌ H+ [cytosol] + Asparaginyl-Tyrosyl-Glycine [cytosol]. Transport of AsntyrGly, Extracellular, encoded by SLC15A1 or SLC15A2.
- H+ [extracellular] + Asparaginyl-Tyrosyl-Phenylalanine [extracellular] ⇌ H+ [cytosol] + Asparaginyl-Tyrosyl-Phenylalanine [cytosol]. Transport of AsntyrPhe, Extracellular, encoded by SLC15A1 or SLC15A2.
- H+ [extracellular] + Asparaginyl-Tyrosyl-Threonine [extracellular] ⇌ H+ [cytosol] + Asparaginyl-Tyrosyl-Threonine [cytosol]. Transport of AsntyrThr, Extracellular, encoded by SLC15A1 or SLC15A2.
- H+ [extracellular] + Asparaginyl-Alanyl-Arginine [extracellular] ⇌ H+ [cytosol] + Asparaginyl-Alanyl-Arginine [cytosol]. Transport of AspAlaArg, Extracellular, encoded by SLC15A1 or SLC15A2.
- H+ [extracellular] + Aspartyl-Asparaginyl-Glutamate [extracellular] ⇌ H+ [cytosol] + Aspartyl-Asparaginyl-Glutamate [cytosol]. Transport of AspAsnGlu, Extracellular, encoded by SLC15A1 or SLC15A2.
- H+ [extracellular] + Aspartyl-Glutamate [extracellular] ⇌ H+ [cytosol] + Aspartyl-Glutamate [cytosol]. Transport of AspGlu, Extracellular, encoded by SLC15A1 or SLC15A2.
- H+ [extracellular] + Aspartyl-Glutamyl-Proline [extracellular] ⇌ H+ [cytosol] + Aspartyl-Glutamyl-Proline [cytosol]. Transport of AspGluPro, Extracellular, encoded by SLC15A1 or SLC15A2.
- H+ [extracellular] + Aspartyl-Glutamyl-Tryptophan [extracellular] ⇌ H+ [cytosol] + Aspartyl-Glutamyl-Tryptophan [cytosol]. Transport of AspGluTrp, Extracellular, encoded by SLC15A1 or SLC15A2.
- H+ [extracellular] + Aspartyl-Histidyl-Cysteine [extracellular] ⇌ H+ [cytosol] + Aspartyl-Histidyl-Cysteine [cytosol]. Transport of AspHisCys, Extracellular, encoded by SLC15A1 or SLC15A2.
- H+ [extracellular] + Aspartyl-Histidyl-Proline [extracellular] ⇌ H+ [cytosol] + Aspartyl-Histidyl-Proline [cytosol]. Transport of AspHisPro, Extracellular, encoded by SLC15A1 or SLC15A2.
- H+ [extracellular] + Aspartyl-Lysyl-Glutamate [extracellular] ⇌ H+ [cytosol] + Aspartyl-Lysyl-Glutamate [cytosol]. Transport of AspLysGlu, Extracellular, encoded by SLC15A1 or SLC15A2.
- H+ [extracellular] + Aspartyl-Lysyl-Histidine [extracellular] ⇌ H+ [cytosol] + Aspartyl-Lysyl-Histidine [cytosol]. Transport of AspLysHis, Extracellular, encoded by SLC15A1 or SLC15A2.
- H+ [extracellular] + Aspartyl-Methionyl-Aspartate [extracellular] ⇌ H+ [cytosol] + Aspartyl-Methionyl-Aspartate [cytosol]. Transport of AspMetAsp, Extracellular, encoded by SLC15A1 or SLC15A2.
- H+ [extracellular] + Aspartyl-Prolyl-Lysine [extracellular] ⇌ H+ [cytosol] + Aspartyl-Prolyl-Lysine [cytosol]. Transport of AspProLys, Extracellular, encoded by SLC15A1 or SLC15A2.
- H+ [extracellular] + Aspartyl-Valyl-Asparagine [extracellular] ⇌ H+ [cytosol] + Aspartyl-Valyl-Asparagine [cytosol]. Transport of AspValAsn, Extracellular, encoded by SLC15A1 or SLC15A2.
- H+ [extracellular] + Cystyl-Asparaginyl-Methionine [extracellular] ⇌ H+ [cytosol] + Cystyl-Asparaginyl-Methionine [cytosol]. Transport of CysAsnMet, Extracellular, encoded by SLC15A1 or SLC15A2.
- H+ [extracellular] + Cystyl-Aspartyl-Phenylalanine [extracellular] ⇌ H+ [cytosol] + Cystyl-Aspartyl-Phenylalanine [cytosol]. Transport of CysAspPhe, Extracellular, encoded by SLC15A1 or SLC15A2.
- H+ [extracellular] + Cystyl-Cysteine [extracellular] ⇌ H+ [cytosol] + Cystyl-Cysteine [cytosol]. Transport of CysCys, Extracellular, encoded by SLC15A1 or SLC15A2.
- H+ [extracellular] + Cystyl-Glutaminyl-Methionine [extracellular] ⇌ H+ [cytosol] + Cystyl-Glutaminyl-Methionine [cytosol]. Transport of CysGlnMet, Extracellular, encoded by SLC15A1 or SLC15A2.
- H+ [extracellular] + Cystyl-Glutamyl-Histidine [extracellular] ⇌ H+ [cytosol] + Cystyl-Glutamyl-Histidine [cytosol]. Transport of CysGluHis, Extracellular, encoded by SLC15A1 or SLC15A2.
- H+ [extracellular] + Cystyl-Glutamyl-Tryptophan [extracellular] ⇌ H+ [cytosol] + Cystyl-Glutamyl-Tryptophan [cytosol]. Transport of CysGluTrp, Extracellular, encoded by SLC15A1 or SLC15A2.
- H+ [extracellular] + Cystyl-Leucyl-Threonine [extracellular] ⇌ H+ [cytosol] + Cystyl-Leucyl-Threonine [cytosol]. Transport of CysLeuThr, Extracellular, encoded by SLC15A1 or SLC15A2.
- H+ [extracellular] + Cystyl-Seryl-Methionine [extracellular] ⇌ H+ [cytosol] + Cystyl-Seryl-Methionine [cytosol]. Transport of CysSerMet, Extracellular, encoded by SLC15A1 or SLC15A2.
- H+ [extracellular] + Cystyl-Tyrosyl-Asparagine [extracellular] ⇌ H+ [cytosol] + Cystyl-Tyrosyl-Asparagine [cytosol]. Transport of CystyrAsn, Extracellular, encoded by SLC15A1 or SLC15A2.
- H+ [extracellular] + Glutaminyl-Asparaginyl-Glutamine [extracellular] ⇌ H+ [cytosol] + Glutaminyl-Asparaginyl-Glutamine [cytosol]. Transport of GlnAsnGln, Extracellular, encoded by SLC15A1 or SLC15A2.
- H+ [extracellular] + Glutaminyl-Histidyl-Histidine [extracellular] ⇌ H+ [cytosol] + Glutaminyl-Histidyl-Histidine [cytosol]. Transport of GlnHisHis, Extracellular, encoded by SLC15A1 or SLC15A2.
- H+ [extracellular] + Glutaminyl-Histidyl-Lysine [extracellular] ⇌ H+ [cytosol] + Glutaminyl-Histidyl-Lysine [cytosol]. Transport of GlnHisLys, Extracellular, encoded by SLC15A1 or SLC15A2.
- H+ [extracellular] + Glutaminyl-Lysyl-Lysine [extracellular] ⇌ H+ [cytosol] + Glutaminyl-Lysyl-Lysine [cytosol]. Transport of GlnLysLys, Extracellular, encoded by SLC15A1 or SLC15A2.
- H+ [extracellular] + Glutaminyl-Lysyl-Tryptophan [extracellular] ⇌ H+ [cytosol] + Glutaminyl-Lysyl-Tryptophan [cytosol]. Transport of GlnLysTrp, Extracellular, encoded by SLC15A1 or SLC15A2.
- H+ [extracellular] + Glutaminyl-Prolyl-Glutamate [extracellular] ⇌ H+ [cytosol] + Glutaminyl-Prolyl-Glutamate [cytosol]. Transport of GlnProGlu, Extracellular, encoded by SLC15A1 or SLC15A2.
- H+ [extracellular] + Glutaminyl-Tryptophanyl-Glutamate [extracellular] ⇌ H+ [cytosol] + Glutaminyl-Tryptophanyl-Glutamate [cytosol]. Transport of GlnTrpGlu, Extracellular, encoded by SLC15A1 or SLC15A2.
- H+ [extracellular] + Glutaminyl-Tyrosyl-Leucine [extracellular] ⇌ H+ [cytosol] + Glutaminyl-Tyrosyl-Leucine [cytosol]. Transport of GlntyrLeu, Extracellular, encoded by SLC15A1 or SLC15A2.
- H+ [extracellular] + Glutaminyl-Arginyl-Leucine [extracellular] ⇌ H+ [cytosol] + Glutaminyl-Arginyl-Leucine [cytosol]. Transport of GluArgLeu, Extracellular, encoded by SLC15A1 or SLC15A2.
- H+ [extracellular] + Glutaminyl-Asparaginyl-Leucine [extracellular] ⇌ H+ [cytosol] + Glutaminyl-Asparaginyl-Leucine [cytosol]. Transport of GluAsnLeu, Extracellular, encoded by SLC15A1 or SLC15A2.
- H+ [extracellular] + Glutamyl-Glutamate [extracellular] ⇌ H+ [cytosol] + Glutamyl-Glutamate [cytosol]. Transport of GluGlu, Extracellular, encoded by SLC15A1 or SLC15A2.
- H+ [extracellular] + Glutamyl-Isoleucyl-Lysine [extracellular] ⇌ H+ [cytosol] + Glutamyl-Isoleucyl-Lysine [cytosol]. Transport of GluIleLys, Extracellular, encoded by SLC15A1 or SLC15A2.
- H+ [extracellular] + Glutamyl-Leucine [extracellular] ⇌ H+ [cytosol] + Glutamyl-Leucine [cytosol]. Transport of GluLeu, Extracellular, encoded by SLC15A1 or SLC15A2.
- H+ [extracellular] + Glutamyl-Methionine [extracellular] ⇌ H+ [cytosol] + Glutamyl-Methionine [cytosol]. Transport of GluMet, Extracellular, encoded by SLC15A1 or SLC15A2.
- H+ [extracellular] + Glutamyl-Methioninyl-Histidine [extracellular] ⇌ H+ [cytosol] + Glutamyl-Methioninyl-Histidine [cytosol]. Transport of GluMetHis, Extracellular, encoded by SLC15A1 or SLC15A2.
- H+ [extracellular] + Glutamyl-Threonine [extracellular] ⇌ H+ [cytosol] + Glutamyl-Threonine [cytosol]. Transport of GluThr, Extracellular, encoded by SLC15A1 or SLC15A2.
- H+ [extracellular] + Glutamyl-Threonyl-Lysine [extracellular] ⇌ H+ [cytosol] + Glutamyl-Threonyl-Lysine [cytosol]. Transport of GluThrLys, Extracellular, encoded by SLC15A1 or SLC15A2.
- H+ [extracellular] + Glutamyl-Tryptophanyl-Alanine [extracellular] ⇌ H+ [cytosol] + Glutamyl-Tryptophanyl-Alanine [cytosol]. Transport of GluTrpAla, Extracellular, encoded by SLC15A1 or SLC15A2.
- H+ [extracellular] + Glycyl-Histidyl-Asparagine [extracellular] ⇌ H+ [cytosol] + Glycyl-Histidyl-Asparagine [cytosol]. Transport of GlyHisAsn, Extracellular, encoded by SLC15A1 or SLC15A2.
- H+ [extracellular] + Glycyl-Histidyl-Lysine [extracellular] ⇌ H+ [cytosol] + Glycyl-Histidyl-Lysine [cytosol]. Transport of GlyHisLys, Extracellular, encoded by SLC15A1 or SLC15A2.
- H+ [extracellular] + Glycyl-Lysyl-Cysteine [extracellular] ⇌ H+ [cytosol] + Glycyl-Lysyl-Cysteine [cytosol]. Transport of GlyLysCys, Extracellular, encoded by SLC15A1 or SLC15A2.
- H+ [extracellular] + Glycyl-Lysyl-Phenylalanine [extracellular] ⇌ H+ [cytosol] + Glycyl-Lysyl-Phenylalanine [cytosol]. Transport of GlyLysPhe, Extracellular, encoded by SLC15A1 or SLC15A2.
- H+ [extracellular] + Glycyl-Tyrosyl-Lysine [extracellular] ⇌ H+ [cytosol] + Glycyl-Tyrosyl-Lysine [cytosol]. Transport of GlytyrLys, Extracellular, encoded by SLC15A1 or SLC15A2.
- H+ [extracellular] + Glycyl-Valyl-Histidine [extracellular] ⇌ H+ [cytosol] + Glycyl-Valyl-Histidine [cytosol]. Transport of GlyValHis, Extracellular, encoded by SLC15A1 or SLC15A2.
- H+ [extracellular] + Histidyl-Arginyl-Cysteine [extracellular] ⇌ H+ [cytosol] + Histidyl-Arginyl-Cysteine [cytosol]. Transport of HisArgCys, Extracellular, encoded by SLC15A1 or SLC15A2.
- H+ [extracellular] + Histidyl-Arginyl-Serine [extracellular] ⇌ H+ [cytosol] + Histidyl-Arginyl-Serine [cytosol]. Transport of HisArgSer, Extracellular, encoded by SLC15A1 or SLC15A2.
- H+ [extracellular] + Histidyl-Aspartate [extracellular] ⇌ H+ [cytosol] + Histidyl-Aspartate [cytosol]. Transport of HisAsp, Extracellular, encoded by SLC15A1 or SLC15A2.
- H+ [extracellular] + Histidyl-Cystyl-Cysteine [extracellular] ⇌ H+ [cytosol] + Histidyl-Cystyl-Cysteine [cytosol]. Transport of HisCysCys, Extracellular, encoded by SLC15A1 or SLC15A2.
- H+ [extracellular] + Histidyl-Glutaminyl-Alanine [extracellular] ⇌ H+ [cytosol] + Histidyl-Glutaminyl-Alanine [cytosol]. Transport of HisGlnAla, Extracellular, encoded by SLC15A1 or SLC15A2.
- H+ [extracellular] + Histidyl-Glutamate [extracellular] ⇌ H+ [cytosol] + Histidyl-Glutamate [cytosol]. Transport of HisGlu, Extracellular, encoded by SLC15A1 or SLC15A2.
- H+ [extracellular] + Histidyl-Glutamyl-Glutamine [extracellular] ⇌ H+ [cytosol] + Histidyl-Glutamyl-Glutamine [cytosol]. Transport of HisGluGln, Extracellular, encoded by SLC15A1 or SLC15A2.
- H+ [extracellular] + Histidyl-Lysyl-Lysine [extracellular] ⇌ H+ [cytosol] + Histidyl-Lysyl-Lysine [cytosol]. Transport of HisGlyLys, Extracellular, encoded by SLC15A1 or SLC15A2.
- H+ [extracellular] + Histidyl-Histidyl-Lysine [extracellular] ⇌ H+ [cytosol] + Histidyl-Histidyl-Lysine [cytosol]. Transport of HisHisLys, Extracellular, encoded by SLC15A1 or SLC15A2.
- H+ [extracellular] + Histidyl-Lysyl-Alanine [extracellular] ⇌ H+ [cytosol] + Histidyl-Lysyl-Alanine [cytosol]. Transport of HisLysAla, Extracellular, encoded by SLC15A1 or SLC15A2.
- H+ [extracellular] + Histidyl-Lysyl-Glutamate [extracellular] ⇌ H+ [cytosol] + Histidyl-Lysyl-Glutamate [cytosol]. Transport of HisLysGlu, Extracellular, encoded by SLC15A1 or SLC15A2.
- H+ [extracellular] + Histidyl-Lysyl-Isoleucine [extracellular] ⇌ H+ [cytosol] + Histidyl-Lysyl-Isoleucine [cytosol]. Transport of HisLysIle, Extracellular, encoded by SLC15A1 or SLC15A2.
- H+ [extracellular] + Histidyl-Lysyl-Threonine [extracellular] ⇌ H+ [cytosol] + Histidyl-Lysyl-Threonine [cytosol]. Transport of HisLysThr, Extracellular, encoded by SLC15A1 or SLC15A2.
- H+ [extracellular] + Histidyl-Lysyl-Valine [extracellular] ⇌ H+ [cytosol] + Histidyl-Lysyl-Valine [cytosol]. Transport of HisLysVal, Extracellular, encoded by SLC15A1 or SLC15A2.
- H+ [extracellular] + Histidyl-Methionine [extracellular] ⇌ H+ [cytosol] + Histidyl-Methionine [cytosol]. Transport of HisMet, Extracellular, encoded by SLC15A1 or SLC15A2.
- H+ [extracellular] + Histidyl-Methionyl-Glutamine [extracellular] ⇌ H+ [cytosol] + Histidyl-Methionyl-Glutamine [cytosol]. Transport of HisMetGln, Extracellular, encoded by SLC15A1 or SLC15A2.
- H+ [extracellular] + Histidyl-Phenylalanyl-Arginine [extracellular] ⇌ H+ [cytosol] + Histidyl-Phenylalanyl-Arginine [cytosol]. Transport of HisPheArg, Extracellular, encoded by SLC15A1 or SLC15A2.
- H+ [extracellular] + Histidyl-Prolyl-Lysine [extracellular] ⇌ H+ [cytosol] + Histidyl-Prolyl-Lysine [cytosol]. Transport of HisProLys, Extracellular, encoded by SLC15A1 or SLC15A2.
- H+ [extracellular] + Histidyl-Tryptophanyl-Histidine [extracellular] ⇌ H+ [cytosol] + Histidyl-Tryptophanyl-Histidine [cytosol]. Transport of HisTrpHis, Extracellular, encoded by SLC15A1 or SLC15A2.
- H+ [extracellular] + Isoleucyl-Arginyl-Isoleucine [extracellular] ⇌ H+ [cytosol] + Isoleucyl-Arginyl-Isoleucine [cytosol]. Transport of IleArgIle, Extracellular, encoded by SLC15A1 or SLC15A2.

Subsystem: Transport reactions